Alternate Carbon Metabolism in Danio rerio
Subsystem of No description (dengxiao01/model_contorl), a genome-scale metabolic model of Danio rerio. It holds 4 reactions and 4 genes.
The model file names no subsystems; reactions are grouped by the subsystem or pathway that their identifiers have in BiGG, VMH, KEGG or MetaCyc, so a group may be only a fragment of its pathway.

- H(+) + ADP + sn-glycerol 3-phosphate <-> ATP + glycerol in the generic compartment 1. mnxr100348 (EC 2.7.1.30), encoded by gk5;zgc:152983.
- alpha-D-glucosamine 6-phosphate + acetate <-> N-acetyl-alpha-D-glucosamine 6-phosphate + H2O in the generic compartment 1. mnxr190617 (EC 3.5.1.25), encoded by amdhd2;zgc:77775.
- propanoyl-CoA + CO2 <-> (S)-methylmalonyl-CoA + H(+) in the generic compartment 1. mnxr191992 (EC 4.1.1.-, 4.1.1.41, 4.1.1.9, 4.1.1.94, 7.2.4.3), encoded by echdc1.
- D-glucuronate + H(+) + H2O <-> myo-inositol + O2 in the generic compartment 1. mnxr192546 (EC 1.13.99.1), encoded by miox;zgc:114168.